One subsystem of mko_3212model (xinlia/BuildGEM), a genome-scale metabolic model of Methylomonas koyamae: 80 reactions.
The model file names no subsystems; reactions are grouped by the subsystem or pathway that their identifiers have in BiGG, VMH, KEGG or MetaCyc, so a group may be only a fragment of its pathway.

1. Thiamine-phosphate diphosphorylase, EC 2.5.1.3
   2-Methyl-4-amino-5-hydroxymethylpyrimidine diphosphate + 4-Methyl-5-(2-phosphoethyl)-thiazole + H+ → Thiamin monophosphate + Diphosphate  (cytosol)

2. Thiamine-phosphate kinase, EC 2.7.4.16
   ATP C10H12N5O13P3 + Thiamin monophosphate → ADP C10H12N5O10P2 + Thiamine diphosphate  (cytosol)

3. Thiamin pyrophosphatase, EC 3.6.1.-, 3.6.1.15
   Thiamine diphosphate + H2O → H+ + Phosphate + Thiamin monophosphate  (cytosol)

4. 3-Oxo-glutaryl-[ACP] methyl ester dehydratase, EC 4.2.1.59
   3-Hydroxyglutaryl-[acyl-carrier protein] methyl ester → Enoylglutaryl-[acyl-carrier protein] methyl ester + H2O  (cytosol)

5. 8-amino-7-oxononanoate synthase, EC 2.3.1.47
   L-Alanine + Pimeloyl-CoA + H+ → 8-Amino-7-oxononanoate + CO2 + CoA  (cytosol)

6. Adenosylmethionine-8-amino-7-oxononanoate transaminase, EC 2.6.1.62
   8-Amino-7-oxononanoate + S-Adenosyl-L-methionine → S-Adenosyl-4-methylthio-2-oxobutanoate + 7,8-Diaminononanoate  (cytosol)

7. Dethiobiotin synthase, EC 6.3.3.3
   ATP C10H12N5O13P3 + CO2 + 7,8-Diaminononanoate → Dethiobiotin + ADP C10H12N5O10P2 + 3 H+ + Phosphate  (cytosol)

8. Adenosyl cobinamide kinase, EC 2.7.1.156
   Adenosyl cobinamide + ATP C10H12N5O13P3 → Adenosyl cobinamide phosphate + ADP C10H12N5O10P2 + H+  (cytosol)

9. Adenosyl cobinamide phosphate guanyltransferase, EC 2.7.7.62
   Adenosyl cobinamide phosphate + GTP C10H12N5O14P3 + H+ → Adenosine-GDP-cobinamide + Diphosphate  (cytosol)

10. Adenosylcobalamin 5'-phosphate synthase, EC 2.7.8.26
   N1-(alpha-D-ribosyl)-5,6-dimethylbenzimidazole + Adenosine-GDP-cobinamide → Adenosylcobalamin + GMP C10H12N5O8P + H+  (cytosol)

11. Dimethylallyltranstransferase, EC 2.5.1.1
   Dimethylallyl diphosphate + Isopentenyl diphosphate → Geranyl diphosphate + Diphosphate  (cytosol)

12. Geranyltranstransferase, EC 2.5.1.10
   Geranyl diphosphate + Isopentenyl diphosphate → Farnesyl diphosphate + Diphosphate  (cytosol)

13. Heme O synthase, EC 2.5.1.-
   Protoheme C34H30FeN4O4 + Farnesyl diphosphate + H2O → Heme O C49H56FeN4O5 + Diphosphate  (cytosol)

14. Heme A synthase, EC 1.3
   H2O + Heme O C49H56FeN4O5 → Heme A C49H55FeN4O6 + 4 H+  (cytosol)

15. Octaprenyl pyrophosphate synthase, EC 2.5.1.90
   Farnesyl diphosphate + 5 Isopentenyl diphosphate → All-trans-Octaprenyl diphosphate + 5 Diphosphate  (cytosol)

16. 3-Oxo-pimeloyl-[ACP] methyl ester dehydratase, EC 4.2.1.59
   3-Hydroxypimeloyl-[acyl-carrier protein] methyl ester → Enoylpimeloyl-[acyl-carrier protein] methyl ester + H2O  (cytosol)

17. NAD kinase, EC 2.7.1.23
   ATP C10H12N5O13P3 + NAD+ → ADP C10H12N5O10P2 + H+ + NADP+  (cytosol)

18. GTP diphosphokinase, EC 2.7.6.5
   ATP C10H12N5O13P3 + GTP C10H12N5O14P3 → Guanosine 3'-diphosphate 5'-triphosphate + AMP C10H12N5O7P + H+  (cytosol)

19. Pantothenate kinase, EC 2.7.1.33
   ATP C10H12N5O13P3 + (R)-Pantothenate → D-4'-Phosphopantothenate + ADP C10H12N5O10P2 + H+  (cytosol)

20. Phosphopantothenate-cysteine ligase, EC 6.3.2.5
   D-4'-Phosphopantothenate + CTP C9H12N3O14P3 + L-Cysteine → N-((R)-4-Phosphopantothenoyl)-L-cysteine + CMP C9H12N3O8P + H+ + Diphosphate  (cytosol)

21. Phosphopantothenoylcysteine decarboxylase, EC 4.1.1.36
   N-((R)-4-Phosphopantothenoyl)-L-cysteine + H+ → Pantetheine 4'-phosphate + CO2  (cytosol)

22. Dihydroneopterin aldolase reversible, EC 4.1.2.25
   Dihydroneopterin → 6-hydroxymethyl dihydropterin + Glycolaldehyde  (cytosol)

23. 6-hydroxymethyl-dihydropterin pyrophosphokinase, EC 2.7.6.3
   6-hydroxymethyl dihydropterin + ATP C10H12N5O13P3 → 6-hydroxymethyl-dihydropterin pyrophosphate + AMP C10H12N5O7P + H+  (cytosol)

24. Dihydropteroate synthase, EC 2.5.1.15
   4-Aminobenzoate + 6-hydroxymethyl-dihydropterin pyrophosphate → Dihydropteroate + Diphosphate  (cytosol)

25. Dihydrofolate synthase, EC 6.3.2.12, 6.3.2.17
   Dihydropteroate + ATP C10H12N5O13P3 + L-Glutamate → ADP C10H12N5O10P2 + 7,8-Dihydrofolate + H+ + Phosphate  (cytosol)

26. Dihydrofolate reductase, EC 1.5.1.3
   7,8-Dihydrofolate + H+ + NADPH → NADP+ + 5,6,7,8-Tetrahydrofolate  (cytosol)

27. Dephospho-CoA kinase, EC 2.7.1.24
   ATP C10H12N5O13P3 + Dephospho-CoA → ADP C10H12N5O10P2 + CoA + H+  (cytosol)

28. Ferrochelatase, EC 4.99.1.1
   Fe2+ + Protoporphyrin → 2 H+ + Protoheme C34H30FeN4O4  (cytosol)

29. Guanosine-3',5'-bis(diphosphate) 3'-diphosphatase, EC 3.1.7.2
   H2O + Guanosine 3',5'-bis(diphosphate) → GDP C10H12N5O11P2 + Diphosphate  (cytosol)

30. Nicotinamide-nucleotide amidase, EC 3.5.1.42
   H2O + NMN C11H14N2O8P → Ammonium + Nicotinate D-ribonucleotide  (cytosol)

31. Nicotinate-nucleotide dimethylbenzimidazole phosphoribosyltransferase, EC 2.4.2.21
   5,6-Dimethylbenzimidazole + Nicotinate D-ribonucleotide → N1-(5-Phospho-alpha-D-ribosyl)-5,6-dimethylbenzimidazole + H+ + Nicotinate  (cytosol)

32. Alpha-ribazole 5-phosphate phosphatase, EC 3.1.3.73
   N1-(5-Phospho-alpha-D-ribosyl)-5,6-dimethylbenzimidazole + H2O → Phosphate + N1-(alpha-D-ribosyl)-5,6-dimethylbenzimidazole  (cytosol)

33. Nicotinic acid mononucleotide pyrophosphorylase, EC 6.3.4.21
   Nicotinate + 5-Phospho-alpha-D-ribose 1-diphosphate + ATP C10H12N5O13P3 + H2O → Nicotinate D-ribonucleotide + ADP C10H12N5O10P2 + Phosphate + Diphosphate  (cytosol)

34. L-aspartate oxidase, EC 1.4.3.16
   L-Aspartate + O2 → Hydrogen peroxide + H+ + Iminoaspartate  (cytosol)

35. Quinolinate synthase, EC 2.5.1.72
   Iminoaspartate + Dihydroxyacetone phosphate → Quinolinate + 2 H2O + Phosphate  (cytosol)

36. Nicotinate-nucleotide diphosphorylase (carboxylating), EC 2.4.2.19
   2 H+ + 5-Phospho-alpha-D-ribose 1-diphosphate + Quinolinate → CO2 + Nicotinate D-ribonucleotide + Diphosphate  (cytosol)

37. 4-amino-4-deoxychorismate synthase, EC 2.6.1.85
   Chorismate + L-Glutamine → 4-amino-4-deoxychorismate + L-Glutamate  (cytosol)

38. 4-aminobenzoate synthase, EC 4.1.3.38
   4-amino-4-deoxychorismate → 4-Aminobenzoate + H+ + Pyruvate  (cytosol)

39. 1-deoxy-D-xylulose 5-phosphate synthase, EC 2.2.1.7
   Glyceraldehyde 3-phosphate + H+ + Pyruvate → 1-deoxy-D-xylulose 5-phosphate + CO2  (cytosol)

40. 1-deoxy-D-xylulose reductoisomerase, EC 1.1.1.267
   1-deoxy-D-xylulose 5-phosphate + H+ + NADPH → 2-C-methyl-D-erythritol 4-phosphate + NADP+  (cytosol)

41. 2-C-methyl-D-erythritol 4-phosphate cytidylyltransferase, EC 2.7.7.60
   2-C-methyl-D-erythritol 4-phosphate + CTP C9H12N3O14P3 + H+ → 4-(cytidine 5'-diphospho)-2-C-methyl-D-erythritol + Diphosphate  (cytosol)

42. 4-(cytidine 5'-diphospho)-2-C-methyl-D-erythritol kinase, EC 2.7.1.148
   4-(cytidine 5'-diphospho)-2-C-methyl-D-erythritol + ATP C10H12N5O13P3 → 2-phospho-4-(cytidine 5'-diphospho)-2-C-methyl-D-erythritol + ADP C10H12N5O10P2 + H+  (cytosol)

43. 2-C-methyl-D-erythritol 2,4-cyclodiphosphate synthase, EC 4.6.1.12
   2-phospho-4-(cytidine 5'-diphospho)-2-C-methyl-D-erythritol → 2-C-methyl-D-erythritol 2,4-cyclodiphosphate + CMP C9H12N3O8P  (cytosol)

44. Gamma-glutamylcysteine synthetase, EC 6.3.2.2
   L-Cysteine + ATP C10H12N5O13P3 + L-Glutamate → Gamma-L-Glutamyl-L-cysteine + ADP C10H12N5O10P2 + H+ + Phosphate  (cytosol)

45. Glutathione synthetase, EC 6.3.2.3
   ATP C10H12N5O13P3 + Gamma-L-Glutamyl-L-cysteine + Glycine → ADP C10H12N5O10P2 + Reduced glutathione + H+ + Phosphate  (cytosol)

46. O-Phospho-4-hydroxy-L-threonine:2-oxoglutarate aminotransferase, EC 2.6.1.52
   2-Oxo-3-hydroxy-4-phosphobutanoate + L-Glutamate → 2-Oxoglutarate + O-Phospho-4-hydroxy-L-threonine  (cytosol)

47. 4-Hydroxy-L-threonine synthase, EC 4.2.3.1
   O-Phospho-4-hydroxy-L-threonine + H2O → 4-Hydroxy-L-threonine + Phosphate  (cytosol)

48. Glutamyl-tRNA synthetase, EC 6.1.1.17, 6.1.1.24
   ATP C10H12N5O13P3 + L-Glutamate + TRNA (Glu) → AMP C10H12N5O7P + L-Glutamyl-tRNA(Glu) + Diphosphate  (cytosol)

49. Glutamyl-tRNA reductase, EC 1.2.1.70
   L-Glutamyl-tRNA(Glu) + H+ + NADPH → L-Glutamate 1-semialdehyde + TRNA (Glu) + NADP+  (cytosol)

50. Glutamate-1-semialdehyde aminotransferase, EC 5.4.3.8
   L-Glutamate 1-semialdehyde → 5-Amino-4-oxopentanoate  (cytosol)

51. Porphobilinogen synthase, EC 4.2.1.24
   2 5-Amino-4-oxopentanoate → 2 H2O + H+ + Porphobilinogen  (cytosol)

52. Hydroxymethylbilane synthase, EC 2.5.1.61, 4.3.1.8
   4 Porphobilinogen + H2O → Hydroxymethylbilane + 4 Ammonium  (cytosol)

53. Uroporphyrinogen-III synthase, EC 4.2.1.75
   Hydroxymethylbilane → H2O + Uroporphyrinogen III  (cytosol)

54. Uroporphyrinogen decarboxylase (uroporphyrinogen III), EC 4.1.1.37
   Uroporphyrinogen III + 4 H+ → 4 CO2 + Coproporphyrinogen III  (cytosol)

55. Oxygen Independent coproporphyrinogen-III oxidase, EC 1.3.98.3, 1.3.99.22
   2 S-Adenosyl-L-methionine + Coproporphyrinogen III → 2 5'-Deoxyadenosine + 2 L-Methionine + Protoporphyrinogen IX + 2 CO2  (cytosol)

56. Coproporphyrinogen oxidase (O2 required), EC 1.3.3.3
   Coproporphyrinogen III + 2 H+ + O2 → 2 CO2 + 2 H2O + Protoporphyrinogen IX  (cytosol)

57. Uroporphyrinogen methyltransferase, EC 2.1.1.107
   2 S-Adenosyl-L-methionine + Uroporphyrinogen III → Dihydrosirohydrochlorin + 2 S-Adenosyl-L-homocysteine + H+  (cytosol)

58. Sirohydrochlorin dehydrogenase (NAD), EC 1.3.1.76
   Dihydrosirohydrochlorin + NAD+ → H+ + NADH + Sirohydrochlorin  (cytosol)

59. Sirohydrochlorin ferrochelatase, EC 4.99.1.4
   Sirohydrochlorin + Fe2+ → Siroheme C42H36FeN4O16 + 3 H+  (cytosol)

60. 3-methyl-2-oxobutanoate hydroxymethyltransferase, EC 2.1.2.11
   3-Methyl-2-oxobutanoate + H2O + 5,10-Methylenetetrahydrofolate → 2-Dehydropantoate + 5,6,7,8-Tetrahydrofolate  (cytosol)

61. 2-dehydropantoate 2-reductase, EC 1.1.1.169
   2-Dehydropantoate + H+ + NADPH → NADP+ + (R)-Pantoate  (cytosol)

62. Nicotinamidase, EC 3.5.1.19
   Nicotinamide + H2O → Nicotinate + Ammonium  (cytosol)

63. GTP cyclohydrolase II (25drapp), EC 3.5.4.25
   GTP C10H12N5O14P3 + 3 H2O → 2,5-Diamino-6-(ribosylamino)-4-(3H)-pyrimidinone 5'-phosphate + Formate + 2 H+ + Diphosphate  (cytosol)

64. Diaminohydroxyphosphoribosylaminopryrimidine deaminase (25drapp), EC 3.5.4.26
   2,5-Diamino-6-(ribosylamino)-4-(3H)-pyrimidinone 5'-phosphate + H2O + H+ → 5-Amino-6-(5'-phosphoribosylamino)uracil + Ammonium  (cytosol)

65. 5-amino-6-(5-phosphoribosylamino)uracil reductase, EC 1.1.1.193
   5-Amino-6-(5'-phosphoribosylamino)uracil + H+ + NADPH → 5-Amino-6-(5'-phosphoribitylamino)uracil + NADP+  (cytosol)

66. 3,4-Dihydroxy-2-butanone-4-phosphate synthase, EC 4.1.99.12
   D-Ribulose 5-phosphate → 3,4-dihydroxy-2-butanone 4-phosphate + Formate + H+  (cytosol)

67. Riboflavin synthase, EC 2.5.1.78, 2.5.1.9
   4-(1-D-Ribitylamino)-5-aminouracil + 3,4-dihydroxy-2-butanone 4-phosphate → 6,7-Dimethyl-8-(1-D-ribityl)lumazine + 2 H2O + Phosphate  (cytosol)

68. Riboflavin synthase, EC 2.5.1.9
   2 6,7-Dimethyl-8-(1-D-ribityl)lumazine → 4-(1-D-Ribitylamino)-5-aminouracil + Riboflavin C17H20N4O6  (cytosol)

69. Riboflavin kinase, EC 2.7.1.26
   ATP C10H12N5O13P3 + Riboflavin C17H20N4O6 → ADP C10H12N5O10P2 + FMN C17H19N4O9P + H+  (cytosol)

70. Cob(I)alamin adenosyltransferase, EC 2.5.1.17
   Cob(I)alamin + ATP C10H12N5O13P3 + H+ → Adenosylcobalamin + Inorganic triphosphate  (cytosol)

71. Pimeloyl-[ACP] methyl ester esterase, EC 3.1.1.85
   Pimeloyl-[acyl-carrier protein] methyl ester + H2O → Methanol + Pimeloyl-[acyl-carrier protein]  (cytosol)

72. 8-amino-7-oxononanoate synthase, EC 2.3.1.47
   Pimeloyl-[acyl-carrier protein] + L-Alanine → 8-Amino-7-oxononanoate + Acyl carrier protein + CO2  (cytosol)

73. Aspartate 1-decarboxylase, EC 4.1.1.11, 4.1.1.15
   L-Aspartate + H+ → Beta-Alanine + CO2  (cytosol)

74. Molybdopterin adenylyltransferase, EC 2.7.7.75
   Molybdopterin + ATP C10H12N5O13P3 + H+ → Adenylated molybdopterin + Diphosphate  (cytosol)

75. 6-carboxy-5,6,7,8-tetrahydropterin synthase, EC 4.1.2.50
   2-Amino-4-hydroxy-6-(erythro-1,2,3-trihydroxypropyl)dihydropteridine triphosphate + H2O → Acetaldehyde + 6-carboxy-5,6,7,8-tetrahydropterin + H+ + Inorganic triphosphate  (cytosol)

76. 7-deaza-7-carboxyguanine synthase, EC 4.3.99.3
   6-carboxy-5,6,7,8-tetrahydropterin + H+ → 7-deaza-7-carboxyguanine + Ammonium  (cytosol)

77. 7-cyano-7-carbaguanine synthase, EC 6.3.4.20
   ATP C10H12N5O13P3 + 7-deaza-7-carboxyguanine + Ammonium → 7-cyano-7-carbaguanine + ADP C10H12N5O10P2 + H2O + H+ + Phosphate  (cytosol)

78. 7-cyano-7-deazaguanine reductase, EC 1.7.1.13
   3 H+ + 2 NADPH + 7-cyano-7-carbaguanine → 7-aminomethyl-7-deazaguanine + 2 NADP+  (cytosol)

79. Nicotinamide-nucleotide adenylyltransferase, EC 2.7.7.1, 2.7.7.18
   ATP C10H12N5O13P3 + H+ + NMN C11H14N2O8P → NAD+ + Diphosphate  (cytosol)

80. Chorismate pyruvate lyase, EC 4.1.3.40
   Chorismate → 4-Hydroxybenzoate + Pyruvate  (cytosol)

Subsystem: Cofactor and Prosthetic Group Biosynthesis